Nucleotide Metabolism in Porphyromonas gingivalis ATCC 33277
Subsystem of EMBL GEMs Porphyromonas gingivalis ATCC 33277, a genome-scale metabolic model of Porphyromonas gingivalis ATCC 33277. It holds 4 reactions and 4 genes.
The model file names no subsystems; reactions are grouped by the subsystem or pathway that their identifiers have in BiGG, VMH, KEGG or MetaCyc, so a group may be only a fragment of its pathway.

reaction | equation | compartment | EC | gene rule | PMID
Adenylate kinase (Inorganic triphosphate) | AMP + Inorganic triphosphate ⇌ ADP + Diphosphate | cytosol | 2.7.4.3 | PGN_RS03890 [WP_004585325_1] | -
CMP deaminase | CMP + H+ + H2O → Ammonium + UMP | cytosol | 3.5.4.12 | PGN_RS08490 [WP_004583521_1] | -
CTP synthase  NH3 | ATP + Ammonium + UTP → ADP + CTP + 2 H+ + Phosphate | cytosol | 6.3.4.2 | PGN_RS06915 [WP_012458277_1] | -
5-Methylcytosine aminohydrolase | H+ + H2O + 5-Methylcytosine ⇌ Ammonium + Thymine | cytosol | 3.5.4.1 | PGN_RS03665 [WP_004584692_1] | -

Genes: PGN_RS03890, PGN_RS08490, PGN_RS06915, PGN_RS03665